AGORA2 Streptococcus agalactiae MRI Z1 038: Pentose phosphate pathway
Organism: Streptococcus agalactiae MRI Z1 038
16 reactions and 35 genes.

- ATP + 2-deoxy-D-ribose → 2-deoxy-D-ribose 5-phosphate(2-) + ADP + proton in the cytosol. Deoxyribokinase (EC 2.7.1.15), encoded by SAG0145_RS218335 or WP_000065857.1.
- 2-deoxy-D-ribose 5-phosphate(2-) ⇌ Acetaldehyde + Glyceraldehyde 3-phosphate in the cytosol. 2-Deoxy-D-ribose-5-phosphate acetaldehyde-lyase (EC 4.1.2.4), encoded by SAG0145_RS219055.
- 2-Dehydro-3-deoxy-D-gluconate 6-phosphate ⇌ Glyceraldehyde 3-phosphate + Pyruvate in the cytosol. 2-dehydro-3-deoxy-D-gluconate-6-phosphate (EC 4.1.2.14), encoded by SAG0145_RS219025 and SAG0145_RS219025.
- Glyceraldehyde 3-phosphate + Sedoheptulose 7-phosphate ⇌ D-Erythrose 4-phosphate + D-Fructose 6-phosphate in the cytosol. Transaldolase (EC 2.2.1.2), encoded by (SAG0145_RS220295 or SAG0145_RS211145 or fsa or SAG0145_RS216420) or alsS.
- Sedoheptulose 1,7-bisphosphate ⇌ Dihydroxyacetone phosphate + D-Erythrose 4-phosphate in the cytosol. Sedoheptulose 1,7-bisphosphate D-glyceraldehyde-3-phosphate-lyase (EC 4.1.2.13), encoded by SAG0145_RS218295.
- D-Erythrose 4-phosphate + D-xylulose 5-phosphate(2-) ⇌ D-Fructose 6-phosphate + Glyceraldehyde 3-phosphate in the cytosol. Transketolase (EC 2.2.1.1), encoded by (QOR44_RS01285 or SAG0145_RS211150 or WP_000141743.1 or tkt or SAG0145_RS216680 or QOR44_RS01290) or SAG0145_RS215305 or SAG0145_RS215310.
- alpha-D-Ribose 5-phosphate + D-xylulose 5-phosphate(2-) ⇌ Glyceraldehyde 3-phosphate + Sedoheptulose 7-phosphate in the cytosol. Transketolase (EC 2.2.1.1), encoded by (WP_000141743.1 or tkt or SAG0145_RS216680 or QOR44_RS01285 or SAG0145_RS211150 or QOR44_RS01290) or SAG0145_RS215305 or SAG0145_RS215310.
- ATP + Sedoheptulose 7-phosphate → ADP + proton + Sedoheptulose 1,7-bisphosphate in the cytosol. ATPSedoheptulose 7-phosphate 1-phosphotransferase (EC 2.7.1.11), encoded by SAG0145_RS214995 or SAG0145_RS220215.
- Sedoheptulose + ATP ⇌ Sedoheptulose 1-phosphate + ADP + proton in the cytosol. ATP:Sedoheptulose 1-Phosphotransferase (EC 2.7.1.3), encoded by SAG0145_RS215040.
- ATP + D-ribose → ADP + proton + alpha-D-Ribose 5-phosphate in the cytosol. Ribokinase (EC 2.7.1.15), encoded by SAG0145_RS218335 or WP_000065857.1.
- ATP + alpha-D-Ribose 5-phosphate ⇌ AMP + proton + 5-Phospho-alpha-D-ribose 1-diphosphate in the cytosol. Phosphoribosylpyrophosphate Synthetase (EC 2.7.6.1), encoded by SAG0145_RS214070 or SAG0145_RS212730.
- alpha-D-Ribose 5-phosphate ⇌ D-ribulose 5-phosphate(2-) in the cytosol. Ribose-5-Phosphate Isomerase (EC 5.3.1.6), encoded by SAG0145_RS217180 or WP_000343880.1.
- D-ribulose 5-phosphate(2-) ⇌ D-xylulose 5-phosphate(2-) in the cytosol. Ribulose 5-Phosphate 3-Epimerase (EC 5.1.3.1), encoded by (SAG0145_RS215840 or WP_000106178.1 or SAG0145_RS211140) or (WP_000139158.1 or SAG0145_RS213385).
- hydrogenphosphate + D-xylulose 5-phosphate(2-) → Acetyl phosphate + Glyceraldehyde 3-phosphate + Water in the cytosol. D-Xylulose 5-phosphate D-glyceraldehyde-3-phosphate-lyase (EC 4.1.2.22), encoded by SAG0145_RS220345 or WP_001288405.1.
- ATP + D-ribulose → ADP + proton + D-ribulose 5-phosphate(2-) in the cytosol. D-Ribulokinase (EC 2.7.1.47), encoded by SAG0145_RS214640 or WP_000280417.1.
- ATP + D-xylulose → ADP + proton + D-xylulose 5-phosphate(2-) in the cytosol. Xylulokinase (EC 2.7.1.17), encoded by SAG0145_RS220325.